Model Exported from COBRA Toolbox (hongzhonglu/yeast_GEM_multi_omics_analysis): Ubiquinone and other terpenoid-quinone biosynthesis
Organism: Saccharomyces cerevisiae S288C
4 reactions and 1 gene.

reaction | equation | compartment | EC | gene rule | PMID
4-hydroxybenzoate formation | 4-hydroxybenzoyl-CoA + H2O → 4-hydroxybenzoate + CoA + H+ | cytoplasm | - | - | -
hydroxybenzoate octaprenyltransferase | 4-hydroxybenzoate + hexaprenyl diphosphate → 3-hexaprenyl-4-hydroxybenzoic acid + diphosphate | cytoplasm | - | COQ2 | -
geranylgeranyltranstransferase | geranylgeranyl diphosphate + isopentenyl diphosphate → diphosphate + pentaprenyl diphosphate | cytoplasm | - | - | -
chorismate pyruvate lyase | chorismate → 4-hydroxybenzoate + pyruvate | cytoplasm | - | - | -